One subsystem of SRR22360815_bin.4 (ParkinsonLab/Chicken_microbiome), a genome-scale metabolic model of an organism or community that the file does not name: 32 reactions and 3 genes.

1. Butyryl-[acyl-carrier protein]:malonyl-CoA C-acyltransferase(decarboxylating, oxoacyl- and enoyl-reducing), EC 1.3.1.9
   H+ + NADH + But-2-enoyl-[acyl-carrier protein] → NAD + Butyryl-ACP  (cytosol)
   Genes: k141_41766_2245_2994

2. butyryl-[acyl-carrier protein]:malonyl-[acyl-carrier-protein] C-acyltransferase (decarboxylating), EC 2.3.1.179, 2.3.1.41
   H+ + Butyryl-ACP + Malonyl-acyl-carrierprotein- → CO2 + ACP + 3-Oxohexanoyl-[acp]  (cytosol)
   Genes: k141_109239_5695_6600 or k141_49352_230_1459

3. Tetradecanoyl-[acyl-carrier protein]:malonyl-CoA C-acyltransferase(decarboxylating, oxoacyl- and enoyl-reducing), EC 1.3.1.9
   H+ + NADH + (2E)-Tetradecenoyl-[acp] → NAD + Myristoyl-ACP  (cytosol)
   Genes: k141_41766_2245_2994

4. Tetradecanoyl-[acyl-carrier protein]:malonyl-[acyl-carrier-protein] C-acyltransferase (decarboxylating), EC 2.3.1.179, 2.3.1.41
   H+ + Myristoyl-ACP + Malonyl-acyl-carrierprotein- → CO2 + ACP + 3-oxohexadecanoyl-acp  (cytosol)
   Genes: k141_109239_5695_6600 or k141_49352_230_1459

5. Dodecanoyl-[acyl-carrier protein]:malonyl-CoA C-acyltransferase(decarboxylating, oxoacyl- and enoyl-reducing), EC 1.3.1.9
   H+ + NADH + (2E)-Dodecenoyl-[acp] → NAD + Dodecanoyl-ACP  (cytosol)
   Genes: k141_41766_2245_2994

6. dodecanoyl-[acyl-carrier-protein]:malonyl-[acyl-carrier-protein] C-acyltransferase (decarboxylating), EC 2.3.1.179, 2.3.1.41
   H+ + Dodecanoyl-ACP + Malonyl-acyl-carrierprotein- → CO2 + ACP + 3-oxotetradecanoyl-acp  (cytosol)
   Genes: k141_109239_5695_6600 or k141_49352_230_1459

7. Octanoyl-[acyl-carrier protein]:malonyl-CoA C-acyltransferase(decarboxylating, oxoacyl- and enoyl-reducing), EC 1.3.1.9
   H+ + NADH + (2E)-Octenoyl-[acp] → NAD + Octanoyl-ACP  (cytosol)
   Genes: k141_41766_2245_2994

8. Octanoyl-[acyl-carrier protein]:malonyl-[acyl-carrier-protein] C-acyltransferase (decarboxylating), EC 2.3.1.179, 2.3.1.41
   H+ + Octanoyl-ACP + Malonyl-acyl-carrierprotein- → CO2 + 3-oxodecanoyl-acp + ACP  (cytosol)
   Genes: k141_109239_5695_6600 or k141_49352_230_1459

9. Hexanoyl-[acyl-carrier protein]:malonyl-CoA C-acyltransferase(decarboxylating, oxoacyl- and enoyl-reducing), EC 1.3.1.9
   H+ + NADH + (2E)-Hexenoyl-[acp] → NAD + Hexanoyl-ACP  (cytosol)
   Genes: k141_41766_2245_2994

10. hexanoyl-[acyl-carrier protein]:malonyl-[acyl-carrier-protein] C-acyltransferase (decarboxylating), EC 2.3.1.179, 2.3.1.41
   H+ + Hexanoyl-ACP + Malonyl-acyl-carrierprotein- → CO2 + ACP + 3-oxooctanoyl-acp  (cytosol)
   Genes: k141_109239_5695_6600 or k141_49352_230_1459

11. Decanoyl-[acyl-carrier protein]:malonyl-CoA C-acyltransferase(decarboxylating, oxoacyl- and enoyl-reducing), EC 1.3.1.9
   H+ + NADH + (2E)-Decenoyl-[acp] → NAD + Decanoyl-ACP  (cytosol)
   Genes: k141_41766_2245_2994

12. Decanoyl-[acyl-carrier protein]:malonyl-[acyl-carrier-protein] C-acyltransferase (decarboxylating), EC 2.3.1.179, 2.3.1.41
   H+ + Decanoyl-ACP + Malonyl-acyl-carrierprotein- → CO2 + ACP + 3-oxododecanoyl-acp  (cytosol)
   Genes: k141_109239_5695_6600 or k141_49352_230_1459

13. Hexadecanoyl-[acyl-carrier protein]:malonyl-CoA C-acyltransferase(decarboxylating, oxoacyl- and enoyl-reducing), EC 1.3.1.9
   H+ + NADH + (2E)-Hexadecenoyl-[acp] → NAD + hexadecanoyl-acp  (cytosol)
   Genes: k141_41766_2245_2994

14. acyl-[acyl-carrier-protein]:NAD+ oxidoreductase, EC 1.3.1.9
   H+ + NADH + trans-2,3-Dehydroacyl-[acyl-carrier protein] → NAD + Acyl-[acyl-carrier protein]  (cytosol)
   Genes: k141_41766_2245_2994

15. rxn07579, EC 1.3.1.9
   H+ + NADH + (2E)-Octadecenoyl-[acp] → NAD + Stearoyl-[acyl-carrier protein]  (cytosol)
   Genes: k141_41766_2245_2994

16. 3-oxoacyl-[acyl-carrier-protein] synthase (n-C12:1), EC 2.3.1.179, 2.3.1.41
   H+ + Malonyl-acyl-carrierprotein- + cis-dec-3-enoyl-[acyl-carrier protein] → CO2 + ACP + 3-oxo-cis-dodec-5-enoyl-[acyl-carrier protein]  (cytosol)
   Genes: k141_49352_230_1459

17. enoyl-[acyl-carrier-protein] reductase (NADH) (n-C12:1), EC 1.3.1.9
   H+ + NADH + trans-3-cis-5-dodecenoyl-[acyl-carrier protein] ⇌ NAD + cis-dodec-5-enoyl-[acyl-carrier protein]  (cytosol)
   Genes: k141_41766_2245_2994

18. 3-oxoacyl-[acyl-carrier-protein] synthase (n-C14:1), EC 2.3.1.179, 2.3.1.41
   H+ + Malonyl-acyl-carrierprotein- + cis-dodec-5-enoyl-[acyl-carrier protein] → CO2 + ACP + 3-oxo-cis-myristol-7-eoyl-[acyl-carrier protein]  (cytosol)
   Genes: k141_49352_230_1459

19. enoyl-[acyl-carrier-protein] reductase (NADH) (n-C14:1), EC 1.3.1.9
   H+ + NADH + trans-3-cis-7-myristoleoyl-[acyl-carrier protein] ⇌ NAD + Tetradecenoyl-ACP  (cytosol)
   Genes: k141_41766_2245_2994

20. 3-oxoacyl-[acyl-carrier-protein] synthase (n-C16:1), EC 2.3.1.179, 2.3.1.41
   H+ + Malonyl-acyl-carrierprotein- + Tetradecenoyl-ACP → CO2 + ACP + 3-oxo-cis-palm-9-eoyl-[acyl-carrier protein]  (cytosol)
   Genes: k141_49352_230_1459

21. trans hexadecenoyl-[acp] reductase, EC 1.3.1.9
   H+ + NADH + (2E)-Hexadecenoyl-[acp] → NAD + Palmitoyl-ACP  (cytosol)
   Genes: k141_41766_2245_2994

22. 3-oxoacyl-[acyl-carrier-protein] synthase (n-C18:0), EC 2.3.1.179, 2.3.1.41
   H+ + Malonyl-acyl-carrierprotein- + Palmitoyl-ACP → CO2 + ACP + 3-Oxooctadecanoyl-[acyl-carrier protein]  (cytosol)
   Genes: k141_49352_230_1459

23. enoyl-[acyl-carrier-protein] reductase (NADH) (n-C16:1), EC 1.3.1.9
   H+ + NADH + trans-3-cis-9-palmitoleoyl-[acyl-carrier protein] ⇌ NAD + Hexadecenoyl-ACP  (cytosol)
   Genes: k141_41766_2245_2994

24. 3-oxoacyl-[acyl-carrier-protein] synthase (n-C18:1), EC 2.3.1.179, 2.3.1.41
   H+ + Malonyl-acyl-carrierprotein- + Hexadecenoyl-ACP → CO2 + ACP + 3-oxo-cis-vacc-11-enoyl-[acyl-carrier protein]  (cytosol)
   Genes: k141_49352_230_1459

25. enoyl-[acyl-carrier-protein] reductase (NADH) (n-C18:1), EC 1.3.1.9
   H+ + NADH + trans-3-cis-11-vacceoyl-[acyl-carrier protein] ⇌ NAD + Octadecenoyl-ACP  (cytosol)
   Genes: k141_41766_2245_2994

26. b-ketoacyl synthetase (Iso-C14:0), EC 2.3.1.179, 2.3.1.41
   12 H+ + 8 NADPH + 4 Malonyl-acyl-carrierprotein- + Iso-C6:0 ACP → 4 H2O + 4 CO2 + 8 NADP + 4 ACP + Iso-C14:0 ACP  (cytosol)
   Genes: k141_49352_230_1459

27. b-ketoacyl synthetase (Iso-C15:0), EC 2.3.1.179, 2.3.1.41
   12 H+ + 8 NADPH + 4 Malonyl-acyl-carrierprotein- + Iso-C7:0 ACP → 4 H2O + 4 CO2 + 8 NADP + 4 ACP + iso-C15:0 ACP  (cytosol)
   Genes: k141_49352_230_1459

28. b-ketoacyl synthetase (C15:0), EC 2.3.1.179, 2.3.1.41
   15 H+ + 10 NADPH + 5 Malonyl-acyl-carrierprotein- + Fatty Acid (n-C5:0 ACP) → 5 H2O + 5 CO2 + 10 NADP + 5 ACP + pentadecanoyl-ACP (n-C15:0ACP)  (cytosol)
   Genes: k141_49352_230_1459

29. b-ketoacyl synthetase (Iso-C16:0), EC 2.3.1.179, 2.3.1.41
   15 H+ + 10 NADPH + 5 Malonyl-acyl-carrierprotein- + Iso-C6:0 ACP → 5 H2O + 5 CO2 + 10 NADP + 5 ACP + Iso-C16:0 ACP  (cytosol)
   Genes: k141_49352_230_1459

30. b-ketoacyl synthetase (C17:0), EC 2.3.1.179, 2.3.1.41
   18 H+ + 12 NADPH + 6 Malonyl-acyl-carrierprotein- + Fatty Acid (n-C5:0 ACP) → 6 H2O + 6 CO2 + 12 NADP + 6 ACP + heptadecanoyl-ACP (n-C17:0ACP)  (cytosol)
   Genes: k141_49352_230_1459

31. MALONYL-ACPDECARBOX-RXN, EC 2.3.1.179, 2.3.1.41
   H+ + Malonyl-acyl-carrierprotein- → CO2 + Acetyl-ACP  (cytosol)
   Genes: k141_49352_230_1459

32. Acyl-[acyl-carrier-protein]:malonyl-[acyl-carrier-protein] C-acyltransferase (decarboxylating), EC 2.3.1.179, 2.3.1.41
   H+ + Malonyl-acyl-carrierprotein- + Acetyl-ACP → CO2 + ACP + Acetoacetyl-ACP  (cytosol)
   Genes: k141_109239_5695_6600 or k141_49352_230_1459

Genes: k141_41766_2245_2994, k141_109239_5695_6600, k141_49352_230_1459

Subsystem: 8-amino-7-oxononanoate biosynthesis I